# Cardiolipin Biosynthesis CL(14:0/i-17:0/19:0/25:0) (SMP0203847)

Organism: Homo sapiens
Category: Metabolite Pathway / Metabolic

## Description
Cardiolipin (CL) is an important component of the inner mitochondrial membrane where it constitutes about 20% of the total lipid composition. It is essential for the optimal function of numerous enzymes that are involved in mitochondrial energy metabolism (Wikipedia). Cardiolipin biosynthesis occurs mainly in the mitochondria, but there also exists an alternative synthesis route for CDP-diacylglycerol that takes place in the endoplasmic reticulum. This second route may supplement this pathway. All membrane-localized enzymes are coloured dark green in the image. First, dihydroxyacetone phosphate (or glycerone phosphate) from glycolysis is used by the cytosolic enzyme glycerol-3-phosphate dehydrogenase [NAD(+)] to synthesize sn-glycerol 3-phosphate. Second, the mitochondrial outer membrane enzyme glycerol-3-phosphate acyltransferase esterifies an acyl-group to the sn-1 position of sn-glycerol 3-phosphate to form 1-acyl-sn-glycerol 3-phosphate (lysophosphatidic acid or LPA). Third, the enzyme 1-acyl-sn-glycerol-3-phosphate acyltransferase converts LPA into phosphatidic acid (PA or 1,2-diacyl-sn-glycerol 3-phosphate) by esterifying an acyl-group to the sn-2 position of the glycerol backbone. PA is then transferred to the inner mitochondrial membrane to continue cardiolipin synthesis. Fourth, magnesium-dependent phosphatidate cytidylyltransferase catalyzes the conversion of PA into CDP-diacylglycerol. Fifth, CDP-diacylglycerol--glycerol-3-phosphate 3-phosphatidyltransferase synthesizes phosphatidylglycerophosphate (PGP). Sixth, phosphatidylglycerophosphatase and protein-tyrosine phosphatase dephosphorylates PGP to form phosphatidylglycerol (PG). Last, cardiolipin synthase catalyzes the synthesis of cardiolipin by transferring a phosphatidyl group from a second CDP-diacylglycerol to PG. It requires a divalent metal cation cofactor.

## References
PMID 16678169, PMID 21173190, PMID 22409430, PMID 18238778, PMID 16460752, PMID 24549054, PMID 7772607, PMID 14702039, PMID 17974005